Path2Models BMID000000142238: Lysine degradation
Organism: Chlamydia psittaci 08DC60
2 reactions and 3 genes.
The model assigns no subsystems; reactions are grouped by the KEGG pathway of their KEGG reaction, so a group may be only a fragment of its pathway. Arrows are two-way because the pipeline did not curate directions.

1. 2-Oxoadipate:lipoamde 2-oxidoreductase(decarboxylating and acceptor-succinylating) (MNXR48472_i), EC 1.2.4.2
   2 H(+) + 2-oxoadipate(2-) + Enzyme N6-(lipoyl)lysine ⇌ CO(2) + [Dihydrolipoyllysine-residue succinyltransferase] S-glutaryldihydrolipoyllysine  (intracellular)
   Genes: CPS0D_0461

2. Glutaryl-CoA:dihydrolipoamide S-succinyltransferase (MNXR15077_i), EC 2.3.1.61
   dihydrolipoylprotein + glutaryl-CoA(5-) ⇌ CoA + [Dihydrolipoyllysine-residue succinyltransferase] S-glutaryldihydrolipoyllysine  (intracellular)
   Genes: CPS0D_0247 or CPS0D_0462